A KEGG organism pathway
Organism: Shewanella sp. Arc9-LZ (Prokaryotes > Bacteria > other Gammaproteobacteria > Shewanella) (part 5 of 8)
Derived from the reference map by orthology, which does not show that the pathway is active here.

[Reaction sequence 67 (genes listed for only part of it)]
- Alternative to steps 8-9: 2,3-Diketo-5-methylthiopentyl-1-phosphate <=> 1,2-Dihydroxy-5-(methylthio)pent-1-en-3-one. 2,3-Diketo-5-methylthiopentyl-1-phosphate + H2O <=> 1,2-Dihydroxy-5-(methylthio)pent-1-en-3-one + Orthophosphate (R07395, EC 3.1.3.77). Catalysed by enolase-phosphatase E1: mtnC (GUY17_20485).
(10) 1,2-Dihydroxy-5-(methylthio)pent-1-en-3-one <=> 4-Methylthio-2-oxobutanoic acid. Reaction R07364. No gene is listed for this step.
(11) 4-Methylthio-2-oxobutanoic acid <=> L-Methionine. 4-Methylthio-2-oxobutanoic acid + L-Glutamate <=> L-Methionine + 2-Oxoglutarate (R07396, EC 2.6.1.57). Catalysed by aromatic-amino-acid transaminase: GUY17_10640.

[Reaction sequence 68 (genes listed for only part of it)]
(1) D-Ribulose 1,5-bisphosphate <=> 2-Phosphoglycolate + 3-Phospho-D-glycerate. Reaction R03140. No gene is listed for this step.
(2) 2-Phosphoglycolate <=> Glycolate. 2-Phosphoglycolate + H2O <=> Glycolate + Orthophosphate (R01334, EC 3.1.3.18). Catalysed by phosphoglycolate phosphatase: GUY17_02010, GUY17_12935.
(3) Glycolate + Oxygen <=> Glyoxylate + Hydrogen peroxide. Reaction R00475. No gene is listed for this step.
(4) Hydrogen peroxide => Oxygen. 2 Hydrogen peroxide <=> Oxygen + 2 H2O (R00009, EC 1.11.1.6). Catalysed by catalase: GUY17_03090.
(5) From the product of step 3: Glyoxylate + L-Glutamate <=> 2-Oxoglutarate + Glycine. Glycine + 2-Oxoglutarate <=> Glyoxylate + L-Glutamate (R00372, EC 2.6.1.44). Catalysed by alanine-glyoxylate transaminase / serine-glyoxylate transaminase / serine-pyruvate transaminase: GUY17_02230.
- Alternative to step 5: Glyoxylate <=> Glycine. L-Alanine + Glyoxylate <=> Pyruvate + Glycine (R00369, EC 2.6.1.44). Catalysed by alanine-glyoxylate transaminase / serine-glyoxylate transaminase / serine-pyruvate transaminase: GUY17_02230.
(6) Glycine <=> L-Serine. Reaction R00945 (GUY17_05530), as in step 1 of reaction sequence 66.
(7) L-Serine + Glyoxylate <=> Hydroxypyruvate + Glycine. Reaction R00588 (GUY17_02230), as in step 2 of reaction sequence 66.
(8) Hydroxypyruvate <=> D-Glycerate. Reaction R01388 (GUY17_16295), as in step 3 of reaction sequence 66.
(9) D-Glycerate <=> 3-Phospho-D-glycerate. Reaction R01514. No gene is listed for this step.
(10) From the product of step 7: Glycine <=> Ammonia. Reaction R01221 (gcvP, lpdA, gcvT, gcvH), as in step 4 of reaction sequence 43.

[Reaction sequence 69 (genes listed for only part of it)]
(1) L-Glutamyl-tRNA(Glu) <=> (S)-4-Amino-5-oxopentanoate. Reaction R04109 (hemA), as in step 2 of reaction sequence 8.
(2) (S)-4-Amino-5-oxopentanoate <=> 5-Aminolevulinate. Reaction R02272 (hemL), as in step 3 of reaction sequence 8.
(3) 5-Aminolevulinate <=> Porphobilinogen. Reaction R00036 (hemB), as in step 4 of reaction sequence 8.
(4) Porphobilinogen <=> Hydroxymethylbilane. Reaction R00084 (hemC), as in step 5 of reaction sequence 8.
(5) Hydroxymethylbilane <=> Uroporphyrinogen III. Reaction R03165 (GUY17_02430), as in step 6 of reaction sequence 8.
(6) Uroporphyrinogen III <=> Precorrin 2. 2 S-Adenosyl-L-methionine + Uroporphyrinogen III <=> 2 S-Adenosyl-L-homocysteine + Precorrin 2 (R03194, EC 2.1.1.107). Catalysed by uroporphyrin-III C-methyltransferase: cobA (GUY17_03670), cobA (GUY17_12865); uroporphyrin-III C-methyltransferase: GUY17_02425.
(7) Precorrin 2 <=> Sirohydrochlorin. Precorrin 2 + NAD+ <=> Sirohydrochlorin + NADH + H+ (R03947, EC 1.3.1.76). Catalysed by precorrin-2 dehydrogenase: GUY17_14395.
(8) Sirohydrochlorin <=> Siroheme. Reaction R02864. No gene is listed for this step.

[Reaction sequence 70 (genes listed for only part of it)]
(1) GTP <=> Formamidopyrimidine nucleoside triphosphate. Reaction R00428 (folE), as in step 1 of reaction sequence 4.
(2) Formamidopyrimidine nucleoside triphosphate <=> 2,5-Diaminopyrimidine nucleoside triphosphate. Reaction R05046 (folE), as in step 2 of reaction sequence 4.
(3) 2,5-Diaminopyrimidine nucleoside triphosphate <=> 2,5-Diamino-6-(5'-triphosphoryl-3',4'-trihydroxy-2'-oxopentyl)-amino-4-oxopyrimidine. Reaction R05048 (folE), as in step 3 of reaction sequence 4.
(4) 2,5-Diamino-6-(5'-triphosphoryl-3',4'-trihydroxy-2'-oxopentyl)-amino-4-oxopyrimidine <=> 7,8-Dihydroneopterin 3'-triphosphate. Reaction R04639 (folE), as in step 4 of reaction sequence 4.
(5) 7,8-Dihydroneopterin 3'-triphosphate <=> 6-Carboxy-5,6,7,8-tetrahydropterin. Reaction R09959. No gene is listed for this step.
(6) 6-Carboxy-5,6,7,8-tetrahydropterin <=> 7-Carboxy-7-carbaguanine. 6-Carboxy-5,6,7,8-tetrahydropterin <=> 7-Carboxy-7-carbaguanine + Ammonia (R10002, EC 4.3.99.3). Catalysed by 7-carboxy-7-deazaguanine synthase: queE (GUY17_09850).
(7) 7-Carboxy-7-carbaguanine <=> 7-Cyano-7-carbaguanine. 2 ATP + Ammonia + 7-Carboxy-7-carbaguanine <=> 2 AMP + 2 Diphosphate + 7-Cyano-7-carbaguanine (R09978, EC 6.3.4.20). Catalysed by 7-cyano-7-deazaguanine synthase: queC (GUY17_09845).
(8) 7-Cyano-7-carbaguanine <=> 7-Aminomethyl-7-carbaguanine. 7-Aminomethyl-7-carbaguanine + 2 NADP+ <=> 7-Cyano-7-carbaguanine + 2 NADPH + 2 H+ (R07605, EC 1.7.1.13). Catalysed by 7-cyano-7-deazaguanine reductase: queF (GUY17_06835).

[Reaction sequence 71]
(1) L-Glutamine <=> Carbamoyl phosphate. 2 ATP + L-Glutamine + HCO3- + H2O <=> 2 ADP + Orthophosphate + L-Glutamate + Carbamoyl phosphate (R00575, EC 6.3.5.5). Catalysed by carbamoyl-phosphate synthase large subunit: carB (GUY17_05265); carbamoyl-phosphate synthase small subunit: carA (GUY17_05260).
(2) Carbamoyl phosphate <=> N-Carbamoyl-L-aspartate. Carbamoyl phosphate + L-Aspartate <=> Orthophosphate + N-Carbamoyl-L-aspartate (R01397, EC 2.1.3.2). Catalysed by aspartate carbamoyltransferase catalytic subunit: GUY17_15940.
(3) N-Carbamoyl-L-aspartate <=> (S)-Dihydroorotate. (S)-Dihydroorotate + H2O <=> N-Carbamoyl-L-aspartate (R01993, EC 3.5.2.3). Catalysed by dihydroorotase: pyrC (GUY17_03225).
(4) (S)-Dihydroorotate <=> Orotate. (S)-Dihydroorotate + Quinone <=> Orotate + Hydroquinone (R01868, EC 1.3.5.2). Catalysed by dihydroorotate dehydrogenase: pyrD (GUY17_11880).
(5) Orotate + 5-Phospho-alpha-D-ribose 1-diphosphate <=> Orotidine 5'-phosphate. Orotidine 5'-phosphate + Diphosphate <=> Orotate + 5-Phospho-alpha-D-ribose 1-diphosphate (R01870, EC 2.4.2.10). Catalysed by orotate phosphoribosyltransferase: pyrE (GUY17_19895).
(6) Orotidine 5'-phosphate <=> UMP. Orotidine 5'-phosphate <=> UMP + CO2 (R00965, EC 4.1.1.23). Catalysed by orotidine-5'-phosphate decarboxylase: pyrF (GUY17_11290).

[Reaction sequence 72]
(1) L-Valine <=> 3-Methyl-2-oxobutanoic acid. Reaction R01214 (GUY17_02165), as in step 5 of reaction sequence 7.
(2) 3-Methyl-2-oxobutanoic acid <=> 2-Dehydropantoate. 5,10-Methylenetetrahydrofolate + 3-Methyl-2-oxobutanoic acid + H2O <=> Tetrahydrofolate + 2-Dehydropantoate (R01226, EC 2.1.2.11). Catalysed by 3-methyl-2-oxobutanoate hydroxymethyltransferase: panB (GUY17_17480).
(3) 2-Dehydropantoate <=> (R)-Pantoate. (R)-Pantoate + NADP+ <=> 2-Dehydropantoate + NADPH + H+ (R02472, EC 1.1.1.169). Catalysed by 2-dehydropantoate 2-reductase: GUY17_04385, GUY17_16525.
(4) New starting compound: L-Aspartate <=> beta-Alanine. L-Aspartate <=> beta-Alanine + CO2 (R00489, EC 4.1.1.11). Catalysed by aspartate 1-decarboxylase: panP (GUY17_06915).
(5) (R)-Pantoate + beta-Alanine <=> Pantothenate. ATP + (R)-Pantoate + beta-Alanine <=> AMP + Diphosphate + Pantothenate (R02473, EC 6.3.2.1). Catalysed by pantoate--beta-alanine ligase: GUY17_17485.

[Reaction sequence 73 (genes listed for only part of it)]
(1) L-Arginine <=> N2-Succinyl-L-arginine. Succinyl-CoA + L-Arginine <=> CoA + N2-Succinyl-L-arginine (R00832, EC 2.3.1.109). Catalysed by arginine N-succinyltransferase: astA (GUY17_17570).
(2) N2-Succinyl-L-arginine <=> N2-Succinyl-L-ornithine. N2-Succinyl-L-arginine + 2 H2O <=> N2-Succinyl-L-ornithine + CO2 + 2 Ammonia (R04189, EC 3.5.3.23). Catalysed by succinylarginine dihydrolase: astB (GUY17_07680).
(3) N2-Succinyl-L-ornithine <=> N-Succinyl-L-glutamate 5-semialdehyde. Reaction R04217. No gene is listed for this step.
(4) N-Succinyl-L-glutamate 5-semialdehyde <=> N-Succinyl-L-glutamate. N-Succinyl-L-glutamate 5-semialdehyde + NAD+ + H2O <=> N-Succinyl-L-glutamate + NADH + H+ (R05049, EC 1.2.1.71). Catalysed by succinylglutamic semialdehyde dehydrogenase: astD (GUY17_17565).
(5) N-Succinyl-L-glutamate <=> L-Glutamate. N-Succinyl-L-glutamate + H2O <=> L-Glutamate + Succinate (R00411, EC 3.5.1.96). Catalysed by succinylglutamate desuccinylase: astE (GUY17_10135).

[Reaction sequence 74 (genes listed for only part of it)]
(1) AMP <=> IMP. Reaction R00181. No gene is listed for this step.
(2) IMP <=> Inosine. IMP + H2O <=> Inosine + Orthophosphate (R01126, EC 3.1.3.5, 3.1.3.-). Catalysed by 5'-nucleotidase: GUY17_06085; 5'-nucleotidase: GUY17_08395; 5'/3'-nucleotidase: surE (GUY17_05650); 5'-nucleotidase / UDP-sugar diphosphatase: GUY17_12265; GMP/IMP 5'-nucleotidase: GUY17_00605.
(3) From the substrate of step 1: AMP <=> Adenosine. AMP + H2O <=> Adenosine + Orthophosphate (R00183, EC 3.1.3.5). Catalysed by 5'-nucleotidase: GUY17_06085; 5'-nucleotidase: GUY17_08395; 5'/3'-nucleotidase: surE; 5'-nucleotidase / UDP-sugar diphosphatase: GUY17_12265.
(4) Adenosine <=> Inosine. Adenosine + H2O <=> Inosine + Ammonia (R01560, EC 3.5.4.4). Catalysed by adenosine deaminase: GUY17_00220; purine-nucleoside/S-methyl-5'-thioadenosine phosphorylase / adenosine deaminase: pgeF.
(5) Inosine <=> Hypoxanthine. Inosine + Orthophosphate <=> Hypoxanthine + alpha-D-Ribose 1-phosphate (R01863, EC 2.4.2.1). Catalysed by purine-nucleoside phosphorylase: deoD (GUY17_05415); purine-nucleoside/S-methyl-5'-thioadenosine phosphorylase / adenosine deaminase: pgeF; purine/pyrimidine-nucleoside phosphorylase: GUY17_01710.
(6) Hypoxanthine <=> Xanthine. Reaction R01768 or R01769. No gene is listed for this step.
(7) Xanthine <=> Urate. Reaction R02103 or R02107. No gene is listed for this step.

[Reaction sequence 75 (genes listed for only part of it)]
(1) L-Glutamate <=> 4-Aminobutanoate. Reaction R00261. No gene is listed for this step.
(2) 4-Aminobutanoate <=> Succinate semialdehyde. 4-Aminobutanoate + 2-Oxoglutarate <=> Succinate semialdehyde + L-Glutamate (R01648, EC 2.6.1.19). Catalysed by 4-aminobutyrate aminotransferase / (S)-3-amino-2-methylpropionate transaminase / 5-aminovalerate transaminase: gabT (GUY17_16050).
(3) Succinate semialdehyde <=> Succinate. Succinate semialdehyde + NAD+ + H2O <=> Succinate + NADH + H+ (R00713, EC 1.2.1.16). Catalysed by succinate-semialdehyde dehydrogenase / glutarate-semialdehyde dehydrogenase: GUY17_09475, GUY17_10700, GUY17_11645, gabD (GUY17_16055). Alternatively: Succinate semialdehyde + NADP+ + H2O <=> Succinate + NADPH + H+ (R00714, EC 1.2.1.16, 1.2.1.79). Catalysed by succinate-semialdehyde dehydrogenase / glutarate-semialdehyde dehydrogenase: GUY17_09475, GUY17_10700, GUY17_11645, gabD.

[Reaction sequence 76 (genes listed for only part of it)]
(1) Putrescine <=> gamma-L-Glutamylputrescine. Reaction R07414. No gene is listed for this step.
(2) gamma-L-Glutamylputrescine <=> gamma-Glutamyl-gamma-aminobutyraldehyde. gamma-L-Glutamylputrescine + H2O + Oxygen <=> gamma-Glutamyl-gamma-aminobutyraldehyde + Ammonia + Hydrogen peroxide (R07415, EC 1.4.3.-). Catalysed by gamma-glutamylputrescine oxidase: GUY17_16060, GUY17_16105.
(3) gamma-Glutamyl-gamma-aminobutyraldehyde <=> 4-(L-gamma-Glutamylamino)butanoate. gamma-Glutamyl-gamma-aminobutyraldehyde + NAD+ + H2O <=> 4-(L-gamma-Glutamylamino)butanoate + NADH + H+ (R07417, EC 1.2.1.99). Catalysed by 4-(gamma-glutamylamino)butanal dehydrogenase: GUY17_16130. Alternatively: gamma-Glutamyl-gamma-aminobutyraldehyde + NADP+ + H2O <=> 4-(L-gamma-Glutamylamino)butanoate + NADPH + H+ (R07418, EC 1.2.1.99). Catalysed by 4-(gamma-glutamylamino)butanal dehydrogenase: GUY17_16130.
(4) 4-(L-gamma-Glutamylamino)butanoate <=> 4-Aminobutanoate. Reaction R07419. No gene is listed for this step.

[Reaction sequence 77 (genes listed for only part of it)]
(1) Tetrahydrofolate <=> 5,10-Methylenetetrahydrofolate. Reaction R00945 (GUY17_05530), as in step 1 of reaction sequence 66.
(2) 5,10-Methylenetetrahydrofolate <=> 5,10-Methenyltetrahydrofolate. 5,10-Methylenetetrahydrofolate + NADP+ <=> 5,10-Methenyltetrahydrofolate + NADPH (R01220, EC 1.5.1.5). Catalysed by methylenetetrahydrofolate dehydrogenase (NADP+) / methenyltetrahydrofolate cyclohydrolase: folD (GUY17_07090).
(3) 5,10-Methenyltetrahydrofolate <=> 10-Formyltetrahydrofolate. 5,10-Methenyltetrahydrofolate + H2O <=> 10-Formyltetrahydrofolate + H+ (R01655, EC 3.5.4.9). Catalysed by methylenetetrahydrofolate dehydrogenase (NADP+) / methenyltetrahydrofolate cyclohydrolase: folD.
(4) 10-Formyltetrahydrofolate <=> Tetrahydrofolate. Reaction R00943. No gene is listed for this step.

[Reaction sequence 78 (genes listed for only part of it)]
(1) Pyruvate <=> (R)-2-Methylmalate. Reaction R07399. No gene is listed for this step.
(2) (R)-2-Methylmalate <=> 2-Methylmaleate. (R)-2-Methylmalate <=> 2-Methylmaleate + H2O (R03896, EC 4.2.1.35). Catalysed by 3-isopropylmalate/(R)-2-methylmalate dehydratase large subunit: leuC; 3-isopropylmalate/(R)-2-methylmalate dehydratase small subunit: leuD.
(3) 2-Methylmaleate <=> D-erythro-3-Methylmalate. 2-Methylmaleate + H2O <=> D-erythro-3-Methylmalate (R03898, EC 4.2.1.35). Catalysed by 3-isopropylmalate/(R)-2-methylmalate dehydratase large subunit: leuC; 3-isopropylmalate/(R)-2-methylmalate dehydratase small subunit: leuD.
(4) D-erythro-3-Methylmalate <=> 2-Oxobutanoate. 2-Oxobutanoate + CO2 + NADH + H+ <=> D-erythro-3-Methylmalate + NAD+ (R00994, EC 1.1.1.85). Catalysed by 3-isopropylmalate dehydrogenase: leuB.

[Reaction sequence 79 (genes listed for only part of it)]
(1) Acetyl-CoA <=> Malonyl-CoA. Reaction R00742. No gene is listed for this step.
(2) Malonyl-CoA <=> Malonyl-[acyl-carrier protein]. Malonyl-CoA + Acyl-carrier protein <=> CoA + Malonyl-[acyl-carrier protein] (R01626, EC 2.3.1.39). Catalysed by [acyl-carrier-protein] S-malonyltransferase: fabD (GUY17_12905).
(3) From the substrate of step 1: Acetyl-CoA <=> Acetyl-[acyl-carrier protein]. Reaction R01624. No gene is listed for this step.
(4) Acetyl-[acyl-carrier protein] + Malonyl-[acyl-carrier protein] <=> Acetoacetyl-[acp]. Reaction R04355 (GUY17_01800, fabB, GUY17_01785, fabF), as in step 1 of reaction sequence 1.
- Alternative to steps 3-4: Acetyl-CoA + Malonyl-[acyl-carrier protein] <=> Acetoacetyl-[acp]. Acetyl-CoA + Malonyl-[acyl-carrier protein] <=> Acetoacetyl-[acp] + CoA + CO2 (R10707, EC 2.3.1.180). Catalysed by 3-oxoacyl-[acyl-carrier-protein] synthase III: GUY17_08140, GUY17_12910.

[Reaction sequence 80 (genes listed for only part of it)]
(1) L-Methionine <=> S-Adenosyl-L-methionine. Reaction R00177 (GUY17_17120), as in step 1 of reaction sequence 67.
(2) S-Adenosyl-L-methionine <=> S-Adenosyl-L-homocysteine. Reaction R10404. No gene is listed for this step.
(3) S-Adenosyl-L-homocysteine <=> S-Ribosyl-L-homocysteine. S-Adenosyl-L-homocysteine + H2O <=> S-Ribosyl-L-homocysteine + Adenine (R00194, EC 3.2.2.9). Catalysed by adenosylhomocysteine nucleosidase: GUY17_15875.
(4) S-Ribosyl-L-homocysteine <=> L-Homocysteine. S-Ribosyl-L-homocysteine <=> (S)-4,5-Dihydroxypentane-2,3-dione + L-Homocysteine (R01291, EC 4.4.1.21). Catalysed by S-ribosylhomocysteine lyase: luxS (GUY17_05135).
(5) L-Homocysteine <=> L-Cystathionine. Reaction R10305. No gene is listed for this step.
(6) L-Cystathionine <=> L-Cysteine. Reaction R01001. No gene is listed for this step.

[Reaction sequence 81 (genes listed for only part of it)]
(1) 5-(2-Hydroxyethyl)-4-methylthiazole <=> 4-Methyl-5-(2-phosphooxyethyl)thiazole. Reaction R04448. No gene is listed for this step.
(2) New starting compound: 4-Amino-5-hydroxymethyl-2-methylpyrimidine <=> 4-Amino-2-methyl-5-(phosphooxymethyl)pyrimidine. ATP + 4-Amino-5-hydroxymethyl-2-methylpyrimidine <=> ADP + 4-Amino-2-methyl-5-(phosphooxymethyl)pyrimidine (R03471, EC 2.7.1.49). Catalysed by hydroxymethylpyrimidine kinase / phosphomethylpyrimidine kinase / thiamine-phosphate diphosphorylase: GUY17_11770.
(3) 4-Amino-2-methyl-5-(phosphooxymethyl)pyrimidine <=> 4-Amino-5-hydroxymethyl-2-methylpyrimidine diphosphate. Reaction R04509 (GUY17_11770), as in step 7 of reaction sequence 19.
(4) 4-Amino-5-hydroxymethyl-2-methylpyrimidine diphosphate + 4-Methyl-5-(2-phosphooxyethyl)thiazole <=> Thiamin monophosphate. 4-Amino-5-hydroxymethyl-2-methylpyrimidine diphosphate + 4-Methyl-5-(2-phosphooxyethyl)thiazole <=> Diphosphate + Thiamin monophosphate (R03223, EC 2.5.1.3). Catalysed by hydroxymethylpyrimidine kinase / phosphomethylpyrimidine kinase / thiamine-phosphate diphosphorylase: GUY17_11770.

[Reaction sequence 82 (genes listed for only part of it)]
(1) Dimethylallyl diphosphate + Isopentenyl diphosphate <=> Geranyl diphosphate. Dimethylallyl diphosphate + Isopentenyl diphosphate <=> Diphosphate + Geranyl diphosphate (R01658, EC 2.5.1.1). Catalysed by farnesyl diphosphate synthase: ispA (GUY17_14900).
(2) Geranyl diphosphate + Isopentenyl diphosphate <=> trans,trans-Farnesyl diphosphate. Geranyl diphosphate + Isopentenyl diphosphate <=> Diphosphate + trans,trans-Farnesyl diphosphate (R02003, EC 2.5.1.10). Catalysed by farnesyl diphosphate synthase: ispA.
(3) trans,trans-Farnesyl diphosphate + Isopentenyl diphosphate <=> Geranylgeranyl diphosphate. Reaction R02061. No gene is listed for this step.

[Reaction sequence 83]
(1) Starch <=> D-Glucose 1-phosphate. Starch + Orthophosphate <=> Amylose + D-Glucose 1-phosphate (R02111, EC 2.4.1.1). Catalysed by glycogen phosphorylase: GUY17_11515; 4-alpha-glucanotransferase: malQ (GUY17_11530).
(2) D-Glucose 1-phosphate <=> D-Glucose 6-phosphate (R08639, EC 5.4.2.2). Catalysed by phosphoglucomutase: GUY17_10040.

[Reaction sequence 84 (genes listed for only part of it)]
(1) GMP <=> Guanosine. GMP + H2O <=> Guanosine + Orthophosphate (R01227, EC 3.1.3.5, 3.1.3.-). Catalysed by 5'-nucleotidase: GUY17_06085; 5'-nucleotidase: GUY17_08395; 5'/3'-nucleotidase: surE; 5'-nucleotidase / UDP-sugar diphosphatase: GUY17_12265; GMP/IMP 5'-nucleotidase: GUY17_00605.
(2) Guanosine <=> Guanine. Guanosine + Orthophosphate <=> Guanine + alpha-D-Ribose 1-phosphate (R02147, EC 2.4.2.1). Catalysed by purine-nucleoside phosphorylase: deoD; purine-nucleoside/S-methyl-5'-thioadenosine phosphorylase / adenosine deaminase: pgeF; purine/pyrimidine-nucleoside phosphorylase: GUY17_01710.
(3) Guanine <=> Xanthine. Reaction R01676. No gene is listed for this step.
(4) Xanthine <=> Urate. Reaction R02103 or R02107. No gene is listed for this step.

[Reaction sequence 85 (genes listed for only part of it)]
(1) Sedoheptulose 7-phosphate <=> D-glycero-alpha-D-manno-Heptose 7-phosphate (R09769, EC 5.3.1.28). Catalysed by D-sedoheptulose 7-phosphate isomerase: GUY17_02035.
(2) D-glycero-alpha-D-manno-Heptose 7-phosphate <=> D-glycero-alpha-D-manno-Heptose 1,7-bisphosphate. Reaction R09770. No gene is listed for this step.
(3) D-glycero-alpha-D-manno-Heptose 1,7-bisphosphate <=> D-glycero-alpha-D-manno-Heptose 1-phosphate. D-glycero-alpha-D-manno-Heptose 1,7-bisphosphate + H2O <=> D-glycero-alpha-D-manno-Heptose 1-phosphate + Orthophosphate (R09771, EC 3.1.3.83). Catalysed by D-glycero-D-manno-heptose 1,7-bisphosphate phosphatase: gmhB.
(4) D-glycero-alpha-D-manno-Heptose 1-phosphate <=> GDP-D-glycero-alpha-D-manno-heptose. Reaction R09772. No gene is listed for this step.

[Further reactions]
- 3-Hydroxypropionyl-CoA <=> Propenoyl-CoA. 3-Hydroxypropionyl-CoA <=> Propenoyl-CoA + H2O (R03045, EC 4.2.1.17). Catalysed by 3-hydroxyacyl-CoA dehydrogenase / enoyl-CoA hydratase / 3-hydroxybutyryl-CoA epimerase: fadJ; 3-hydroxyacyl-CoA dehydrogenase / enoyl-CoA hydratase / 3-hydroxybutyryl-CoA epimerase / enoyl-CoA isomerase: fadB.
- Propenoyl-CoA <=> Propanoyl-CoA. Propanoyl-CoA + NADP+ <=> Propenoyl-CoA + NADPH + H+ (R00919, EC 1.3.1.-). Catalysed by acrylyl-CoA reductase (NADPH): GUY17_04190.
- Acetaldehyde <=> Acetyl-CoA. Acetaldehyde + CoA + NAD+ <=> Acetyl-CoA + NADH + H+ (R00228, EC 1.2.1.10). Catalysed by acetaldehyde dehydrogenase / alcohol dehydrogenase: adhE (GUY17_09960).
- 3-Oxo-OPC8-CoA <=> OPC6-CoA. OPC6-CoA + Acetyl-CoA <=> CoA + 3-Oxo-OPC8-CoA (R07891, EC 2.3.1.16). Catalysed by acetyl-CoA acyltransferase: fadA, GUY17_10870, fadI.
- 3-Oxo-OPC6-CoA <=> OPC4-CoA. OPC4-CoA + Acetyl-CoA <=> CoA + 3-Oxo-OPC6-CoA (R07895, EC 2.3.1.16). Catalysed by acetyl-CoA acyltransferase: fadA, GUY17_10870, fadI.
- 3-Oxo-OPC4-CoA <=> (+)-7-Isojasmonic acid CoA. (+)-7-Isojasmonic acid CoA + Acetyl-CoA <=> CoA + 3-Oxo-OPC4-CoA (R07899, EC 2.3.1.16). Catalysed by acetyl-CoA acyltransferase: fadA, GUY17_10870, fadI.
- 2-Oxoglutarate <=> L-Glutamate. L-Glutamate + NADP+ + H2O <=> 2-Oxoglutarate + Ammonia + NADPH + H+ (R00248, EC 1.4.1.13). Catalysed by glutamate synthase (NADPH) large chain: gltB (GUY17_15805); glutamate synthase (NADPH) small chain: GUY17_15810.
- trans-Anhydromevalonate 5-phosphate <=> Isopentenyl phosphate. trans-Anhydromevalonate 5-phosphate <=> Isopentenyl phosphate + CO2 (R12895, EC 4.1.1.126). Catalysed by flavin prenyltransferase: GUY17_03390.
- Phosphoenolpyruvate <=> Pyruvate. ATP + Pyruvate <=> ADP + Phosphoenolpyruvate (R00200, EC 2.7.1.40). Catalysed by pyruvate kinase: pyk (GUY17_09920).
- 5-Aminopentanoate <=> 5-Oxopentanoate. 5-Aminopentanoate + 2-Oxoglutarate <=> 5-Oxopentanoate + L-Glutamate (R02274, EC 2.6.1.48). Catalysed by 4-aminobutyrate aminotransferase / (S)-3-amino-2-methylpropionate transaminase / 5-aminovalerate transaminase: gabT.
- 5-Oxopentanoate <=> Glutarate. 5-Oxopentanoate + NAD+ + H2O <=> Glutarate + NADH + H+ (R02401, EC 1.2.1.20). Catalysed by succinate-semialdehyde dehydrogenase / glutarate-semialdehyde dehydrogenase: GUY17_09475, GUY17_10700, GUY17_11645, gabD.
- L-Lysine <=> D-Lysine (R00460, EC 5.1.1.10). Catalysed by amino-acid racemase: GUY17_09955.
- Uridine <=> alpha-D-Ribose 1-phosphate. Uridine + Orthophosphate <=> Uracil + alpha-D-Ribose 1-phosphate (R01876, EC 2.4.2.2, 2.4.2.3). Catalysed by uridine phosphorylase: GUY17_18095; purine/pyrimidine-nucleoside phosphorylase: GUY17_01710.
- 5-Carboxy-2-pentenoyl-CoA <=> (3S)-3-Hydroxyadipyl-CoA. 5-Carboxy-2-pentenoyl-CoA + H2O <=> (3S)-3-Hydroxyadipyl-CoA (R06942, EC 4.2.1.17). Catalysed by 3-hydroxyacyl-CoA dehydrogenase / enoyl-CoA hydratase / 3-hydroxybutyryl-CoA epimerase: fadJ; 3-hydroxyacyl-CoA dehydrogenase / enoyl-CoA hydratase / 3-hydroxybutyryl-CoA epimerase / enoyl-CoA isomerase: fadB.
- (3S)-3-Hydroxyadipyl-CoA <=> 3-Oxoadipyl-CoA. (3S)-3-Hydroxyadipyl-CoA + NAD+ <=> 3-Oxoadipyl-CoA + NADH + H+ (R06941, EC 1.1.1.35). Catalysed by 3-hydroxyacyl-CoA dehydrogenase / enoyl-CoA hydratase / 3-hydroxybutyryl-CoA epimerase: fadJ; 3-hydroxyacyl-CoA dehydrogenase / enoyl-CoA hydratase / 3-hydroxybutyryl-CoA epimerase / enoyl-CoA isomerase: fadB.
- 3-Oxoadipyl-CoA <=> Succinyl-CoA. Succinyl-CoA + Acetyl-CoA <=> CoA + 3-Oxoadipyl-CoA (R00829, EC 2.3.1.16). Catalysed by acetyl-CoA acyltransferase: fadA, GUY17_10870, fadI.
- Coproporphyrin III <=> Fe-coproporphyrin III. Fe-coproporphyrin III + 2 H+ <=> Coproporphyrin III + Fe2+ (R11329, EC 4.99.1.9). Catalysed by protoporphyrin/coproporphyrin ferrochelatase: GUY17_15315.
- D-Mannose 6-phosphate <=> D-Mannose 1-phosphate (R01818, EC 5.4.2.8). Catalysed by phosphomannomutase: GUY17_11495.
- Oxaloacetate <=> L-Aspartate. L-Aspartate + 2-Oxoglutarate <=> Oxaloacetate + L-Glutamate (R00355, EC 2.6.1.1). Catalysed by aspartate aminotransferase: GUY17_11325.
- Pyruvate <=> L-Alanine. L-Alanine + 2-Oxoglutarate <=> Pyruvate + L-Glutamate (R00258, EC 2.6.1.2). Catalysed by alanine-synthesizing transaminase: GUY17_10000.
- N-Acetyl-L-citrulline <=> L-Citrulline. N-Acetyl-L-citrulline + H2O <=> Acetate + L-Citrulline (R09107, EC 3.5.1.16). Catalysed by acetylornithine deacetylase: argE.
- Anthraniloyl-CoA <=> 2-Methylquinolin-4-ol. Anthraniloyl-CoA + 2 Malonyl-CoA <=> 2-Methylquinolin-4-ol + 3 CO2 + 3 CoA (R12049, EC 2.3.1.-). Catalysed by acyl carrier protein: GUY17_01855, GUY17_01860, acpP (GUY17_12895).
- Indoleglycerol phosphate <=> Indole. Indoleglycerol phosphate <=> Indole + D-Glyceraldehyde 3-phosphate (R02340, EC 4.2.1.20). Catalysed by tryptophan synthase alpha chain: trpA; tryptophan synthase beta chain: trpB.
- Nitric oxide <=> Nitrous oxide. 2 Nitric oxide + 2 Ferrocytochrome c + 2 H+ <=> Nitrous oxide + 2 Ferricytochrome c + H2O (R00294, EC 1.7.2.5). Catalysed by nitric oxide reductase subunit B: GUY17_17345.
- Acetate <=> Acetyl-CoA. ATP + Acetate + CoA <=> AMP + Diphosphate + Acetyl-CoA (R00235, EC 6.2.1.1). Catalysed by acetyl-CoA synthetase: acs (GUY17_13050).
- 5,10-Methylenetetrahydrofolate <=> 5-Methyltetrahydrofolate. 5-Methyltetrahydrofolate + NAD+ <=> 5,10-Methylenetetrahydrofolate + NADH + H+ (R07168, EC 1.5.1.54). Catalysed by methylenetetrahydrofolate reductase (NADH): metF (GUY17_18365).
- 2-Dehydro-3-deoxy-D-gluconate <=> 2-Dehydro-3-deoxy-6-phospho-D-gluconate. ATP + 2-Dehydro-3-deoxy-D-gluconate <=> ADP + 2-Dehydro-3-deoxy-6-phospho-D-gluconate (R01541, EC 2.7.1.45). Catalysed by 2-dehydro-3-deoxygluconokinase: GUY17_16470.
- 2-Dehydro-3-deoxy-D-galactonate <=> 2-Dehydro-3-deoxy-6-phospho-D-galactonate. ATP + 2-Dehydro-3-deoxy-D-galactonate <=> ADP + 2-Dehydro-3-deoxy-6-phospho-D-galactonate (R03387, EC 2.7.1.58). Catalysed by 2-dehydro-3-deoxygalactonokinase: GUY17_20885.
- Thiamin monophosphate <=> Thiamine. Thiamin monophosphate + H2O <=> Thiamine + Orthophosphate (R02135, EC 3.1.3.1, 3.1.3.100). Catalysed by alkaline phosphatase: GUY17_02950, GUY17_07370, GUY17_07375; ribosome biogenesis GTPase / thiamine phosphate phosphatase: rsgA (GUY17_17685).
- UDP-N-acetyl-alpha-D-glucosamine <=> UDP-2-acetamido-2,6-dideoxy-beta-L-arabino-hexos-4-ulose. UDP-N-acetyl-alpha-D-glucosamine <=> UDP-2-acetamido-2,6-dideoxy-beta-L-arabino-hexos-4-ulose + H2O (R09697, EC 4.2.1.115). Catalysed by UDP-N-acetylglucosamine 4,6-dehydratase: pseB (GUY17_06360).
- UDP-N-acetyl-alpha-D-glucosamine <=> UDP-2-acetamido-4-dehydro-2,6-dideoxyglucose. UDP-N-acetyl-alpha-D-glucosamine <=> UDP-2-acetamido-4-dehydro-2,6-dideoxyglucose + H2O (R10266, EC 4.2.1.135). Catalysed by UDP-N-acetylglucosamine 4,6-dehydratase: GUY17_15100.
- Starch <=> Maltodextrin. Starch + n H2O <=> (n+1) Maltodextrin (R11261, EC 3.2.1.68). Catalysed by isoamylase: glgX (GUY17_11520).
- L-Threonine <=> 2-Oxobutanoate. L-Threonine <=> 2-Oxobutanoate + Ammonia (R00996, EC 4.3.1.19). Catalysed by threonine dehydratase: ilvA (GUY17_02225).
- L-Tryptophan <=> 7-Chloro-L-tryptophan. L-Tryptophan + FADH2 + Cl- + Oxygen + H+ <=> 7-Chloro-L-tryptophan + FAD + 2 H2O (R09570, EC 1.14.19.9). Catalysed by tryptophan 7-halogenase: GUY17_09310, GUY17_13805, GUY17_13820, GUY17_20920.
- Ammonia <=> L-Glutamine. ATP + L-Glutamate + Ammonia <=> ADP + Orthophosphate + L-Glutamine (R00253, EC 6.3.1.2). Catalysed by glutamine synthetase: GUY17_01720, GUY17_16090.
- (2R)-3-Sulfolactate <=> 3-Sulfopyruvate. (2R)-3-Sulfolactate + NAD+ <=> 3-Sulfopyruvate + NADH + H+ (R07136, EC 1.1.1.37). Catalysed by malate dehydrogenase: mdh.
- 3-Oxopropanoate <=> Acetyl-CoA. 3-Oxopropanoate + CoA + NAD+ <=> Acetyl-CoA + CO2 + NADH + H+ (R00705, EC 1.2.1.18, 1.2.1.27). Catalysed by malonate-semialdehyde dehydrogenase (acetylating) / methylmalonate-semialdehyde dehydrogenase: GUY17_13670, GUY17_16140.
- 3-Oxopropanoate <=> Acetyl-CoA. 3-Oxopropanoate + CoA + NADP+ <=> Acetyl-CoA + CO2 + NADPH + H+ (R00706, EC 1.2.1.18). Catalysed by malonate-semialdehyde dehydrogenase (acetylating) / methylmalonate-semialdehyde dehydrogenase: GUY17_13670, GUY17_16140.
- O-Phospho-L-homoserine <=> L-Threonine. O-Phospho-L-homoserine + H2O <=> L-Threonine + Orthophosphate (R01466, EC 4.2.3.1). Catalysed by threonine synthase: thrC (GUY17_15570).
- Reduced FMN <=> FMN. Reduced FMN + NAD+ <=> FMN + NADH + H+ (R05705, EC 1.5.1.41). Catalysed by NAD(P)H-flavin reductase: GUY17_18040.
- Acetoacetate <=> (R)-3-Hydroxybutanoate. (R)-3-Hydroxybutanoate + NAD+ <=> Acetoacetate + NADH + H+ (R01361, EC 1.1.1.30). Catalysed by 3-hydroxybutyrate dehydrogenase: GUY17_03775.
- L-Serine <=> Pyruvate. L-Serine <=> Pyruvate + Ammonia (R00220, EC 4.3.1.17, 4.3.1.19). Catalysed by L-serine dehydratase: GUY17_12715, GUY17_16775; threonine dehydratase: ilvA.
- 8-Amino-7-(carboxyamino)nonanoate <=> Dethiobiotin. 8-Amino-7-(carboxyamino)nonanoate + ATP <=> Dethiobiotin + ADP + Orthophosphate (R12934, EC 6.3.3.3). Catalysed by dethiobiotin synthetase: bioD.
- Decaprenol phosphate + UDP-N-acetyl-D-glucosamine <=> GlcNAc-pyrophosphoryldecaprenol. UDP-N-acetyl-D-glucosamine + Decaprenol phosphate <=> UMP + GlcNAc-pyrophosphoryldecaprenol (R12075, EC 2.7.8.35). Catalysed by UDP-GlcNAc:undecaprenyl-phosphate/decaprenyl-phosphate GlcNAc-1-phosphate transferase: wecA (GUY17_15195), wecA (GUY17_15200).
- S,S-Dimethyl-beta-propiothetin <=> Dimethyl sulfide + Acrylic acid (R02574, EC 4.4.1.3). Catalysed by dimethylpropiothetin dethiomethylase: GUY17_20120.
- 1D-myo-Inositol 3-phosphate <=> myo-Inositol. 1D-myo-Inositol 3-phosphate + H2O <=> myo-Inositol + Orthophosphate (R01187, EC 3.1.3.25). Catalysed by myo-inositol-1(or 4)-monophosphatase: suhB (GUY17_07935).
- L-Arginine <=> Agmatine. L-Arginine <=> Agmatine + CO2 (R00566, EC 4.1.1.19). Catalysed by arginine decarboxylase: speA (GUY17_08875).
- (S)-Malate <=> Pyruvate + CO2. (S)-Malate + NADP+ <=> Pyruvate + CO2 + NADPH + H+ (R00216, EC 1.1.1.40). Catalysed by malate dehydrogenase (oxaloacetate-decarboxylating)(NADP+): GUY17_19475.
- sn-Glycerol 3-phosphate <=> 1-Acyl-sn-glycerol 3-phosphate. sn-Glycerol 3-phosphate + Acyl-CoA <=> 1-Acyl-sn-glycerol 3-phosphate + CoA (R00851, EC 2.3.1.15). Catalysed by glycerol-3-phosphate O-acyltransferase: plsB (GUY17_01410).
- 1-Acyl-sn-glycerol 3-phosphate <=> Phosphatidate. Phosphatidate + CoA <=> 1-Acyl-sn-glycerol 3-phosphate + Acyl-CoA (R02241, EC 2.3.1.51). Catalysed by 1-acyl-sn-glycerol-3-phosphate acyltransferase: GUY17_18215.

Name of this pathway: Metabolic pathways - Shewanella sp. Arc9-LZ
KEGG pathway shea01100
